mitoMAP (james-os/Metabolic-pipeline): Purine Nucleotide Cycle
Organism: Mus musculus
3 reactions and 8 genes.

- AMP + H2O + H => IMP + Ammonia in the cytosol. AMPD1 AMP + H2O --> IMP + Ammonia, encoded by Ampd1 or ENSG00000116748.
- L-Aspartate + GTP + IMP => N6-(1,2-Dicarboxyethyl)-AMP + GDP + 2 H + Orthophosphate in the cytosol. ADSS GTP + IMP + L-Aspartate --> GDP + Orthophosphate + N6-(1,2-Dicarboxyethyl)-AMP (EC 6.3.4.4), encoded by Adss2 or Adss1 or ENSG00000035687 or ENSG00000185100.
- N6-(1,2-Dicarboxyethyl)-AMP => AMP + Fumarate in the cytosol. ADSL1 N6-(1,2-Dicarboxyethyl)-AMP --> Fumarate + AMP, encoded by Adsl or ENSG00000239900.

Genes: Adsl, ENSG00000239900, Adss2, Adss1, ENSG00000035687, ENSG00000185100, Ampd1, ENSG00000116748